One subsystem of Path2Models BMID000000140678, a genome-scale metabolic model of Brevibacillus brevis (strain 47 / JCM 6285 / NBRC 100599): 1 reaction and 1 gene.
The model assigns no subsystems; reactions are grouped by the KEGG pathway of their KEGG reaction, so a group may be only a fragment of its pathway. Arrows are two-way because the pipeline did not curate directions.

1. R06891, EC 1.1.1.-
   H(+) + NADH(2-) + 4'-hydroxyacetophenone <=> 4-(1-hydroxyethyl)phenol + NAD(+)  (intracellular)
   Genes: BBR47_52860

Subsystem: Bisphenol degradation